Nucleotide excision repair - Myxococcus sp. SDU36
KEGG pathway myk03420
Organism: Myxococcus sp. SDU36 (Prokaryotes > Bacteria > Myxococcota > Myxococcus)
Genes are placed on KEGG's reference pathway by orthology. The organism may not use every step.
Only part of this genome's gene assignments is listed here.
Class: Genetic Information Processing > Replication and repair

Nucleotide excision repair (NER) is a mechanism to recognize and repair bulky DNA damage caused by compounds, environmental carcinogens, and exposure to UV-light. In humans hereditary defects in the NER pathway are linked to at least three diseases: xeroderma pigmentosum (XP), Cockayne syndrome (CS), and trichothiodystrophy (TTD). The repair of damaged DNA involves at least 30 polypeptides within two different sub-pathways of NER known as transcription-coupled repair (TCR-NER) and global genome repair (GGR-NER). TCR refers to the expedited repair of lesions located in the actively transcribed strand of genes by RNA polymerase II (RNAP II). In GGR-NER the first step of damage recognition involves XPC-hHR23B complex together with XPE complex (in prokaryotes, uvrAB complex). The following steps of GGR-NER and TCR-NER are similar.

Genes:
* polA (KGD87_04650): DNA polymerase I [K02335; EC 2.7.7.7]
* uvrB (KGD87_02265): excinuclease ABC subunit B [K03702]
